Path2Models BMID000000142820: Carbon fixation pathways in prokaryotes
Organism: Thalassolituus oleivorans MIL-1
23 reactions and 39 genes.
The model assigns no subsystems; reactions are grouped by the KEGG pathway of their KEGG reaction, so a group may be only a fragment of its pathway. Arrows are two-way because the pipeline did not curate directions.

reaction | equation | compartment | EC | gene rule | PMID
MNXR4958_i: Succinate:CoA ligase (ADP-forming) | ADP + phosphate + succinyl-CoA(5-) <-> CoA + succinate(2-) + ATP | intracellular | 6.2.1.4, 6.2.1.5 | sucC [TOL_1497] or sucD [TOL_1498] | -
MNXR55430_i: Succinate:(acceptor) oxidoreductase | H(+) + succinate(2-) + FAD <-> H(+) + FADH2 + fumarate(2-) | intracellular | 1.3.5.1, 1.3.99.1 | sdhC [TOL_1490] or sdhD [TOL_1491] or sdhA [TOL_1492] or TOL_RS07200 [TOL_1493] | -
MNXR2338_i: (S)-malate hydro-lyase (fumarate-forming) | H2O + fumarate(2-) <-> (S)-malate | intracellular | 4.2.1.2 | TOL_RS03000 [TOL_0619] or TOL_RS15215 [TOL_3154] | -
MNXR14596_i: succinyl-CoA:malate CoA-transferase | succinyl-CoA(5-) + (S)-malate <-> (S)-malyl-CoA + succinate(2-) | intracellular | 2.8.3.- | sucC [TOL_1497] or sucD [TOL_1498] | -
MNXR30609_i: isocitrate hydro-lyase (cis-aconitate-forming) | H2O + cis-aconitate(3-) <-> isocitrate(3-) | intracellular | 4.2.1.3 | acnD [TOL_1637] or acnA [TOL_1693] or TOL_RS09435 [TOL_1956] | -
MNXR31729_i: Isocitrate:NADP+ oxidoreductase (decarboxylating) | CO(2) + 2-oxoglutarate + NADPH <-> NADP(+) + isocitrate(3-) | intracellular | 1.1.1.42 | TOL_RS08670 [TOL_1798] | -
MNXR3642_i: 5,10-methylenetetrahydrofolate:NADP+ oxidoreductase | (6R)-5,10-methylenetetrahydrofolate + NADP(+) <-> (6R)-5,10-methenyltetrahydrofolate + NADPH | intracellular | 1.5.1.5 | folD [TOL_1858] | -
MNXR3641_i: 5,10-Methenyltetrahydrofolate 5-hydrolase (decyclizing) | H2O + (6R)-5,10-methenyltetrahydrofolate <-> H(+) + 10-formyltetrahydrofolate(2-) | intracellular | 3.5.4.9, 6.3.4.3 | folD [TOL_1858] | -
MNXR2319_i: Formate:tetrahydrofolate ligase (ADP-forming) | ATP + formate + (6S)-5,6,7,8-tetrahydrofolate <-> 10-formyltetrahydrofolate(2-) + ADP + phosphate | intracellular | 3.5.4.9, 6.3.4.3 | purT [TOL_1373] or purN [TOL_2261] or purH [TOL_2855] | -
MNXR443_i: citrate hydro-lyase (cis-aconitate-forming) | H2O + cis-aconitate(3-) <-> citrate | intracellular | 4.2.1.3, 4.2.1.4 | acnD [TOL_1637] or acnA [TOL_1693] or TOL_RS09435 [TOL_1956] | -
MNXR389_i: acetyl-CoA:oxaloacetate C-acetyltransferase [(pro-S)-carboxymethyl-forming, ADP-phosphorylating] | CoA + citrate + ATP <-> acetyl-CoA(4-) + oxaloacetate + ADP + phosphate | intracellular | 2.3.3.8, 4.1.3.6 | gltA [TOL_1489] | -
MNXR453_i: Acetate:CoA ligase (AMP-forming) | diphosphate(3-) + AMP + acetyl-CoA(4-) <-> CoA + acetate + ATP | intracellular | 6.2.1.1 | acs [TOL_1092] | -
MNXR390_i: ATP:acetate phosphotransferase | acetyl phosphate(2-) + ADP <-> acetate + ATP | intracellular | 2.7.2.1, 2.7.2.15 | TOL_RS05100 [TOL_1056] | -
MNXR341_i: Acetyl-CoA:acetyl-CoA C-acetyltransferase | CoA + acetoacetyl-CoA(4-) <-> 2 acetyl-CoA(4-) | intracellular | 2.3.1.16, 2.3.1.9 | TOL_RS03070 [TOL_0633] or TOL_RS03475 [TOL_0716] or TOL_RS05995 [TOL_1241] or TOL_RS17120 [TOL_3544] | -
MNXR4502_i: acetyl-CoA:phosphate acetyltransferase | CoA + acetyl phosphate(2-) <-> acetyl-CoA(4-) + phosphate | intracellular | 2.3.1.8 | pta [TOL_1055] or TOL_RS07345 [TOL_1525] | -
MNXR56605_i: pyruvate:ferredoxin 2-oxidoreductase (CoA-acetylating) | H(+) + CO(2) + reduced ferredoxin + acetyl-CoA(4-) <-> CoA + oxidized ferredoxin + pyruvate | intracellular | 1.2.7.-, 1.2.7.1 | aceE [TOL_0706] or TOL_RS03435 [TOL_0707] or lpdA [TOL_1496] | -
MNXR3972_i: 2-oxoglutarate:ferredoxin oxidoreductase (decarboxylating) | 2 H(+) + CO(2) + 2 reduced ferredoxin + succinyl-CoA(5-) <-> CoA + 2 oxidized ferredoxin + 2-oxoglutarate | intracellular | 1.2.7.3 | TOL_RS07205 [TOL_1494] or odhB [TOL_1495] or lpdA [TOL_1496] | -
MNXR4112_i: Pyruvate:carbon-dioxide ligase (ADP-forming) | pyruvate + ATP + bicarbonate <-> H(+) + oxaloacetate + ADP + phosphate | intracellular | 6.4.1.1 | oadA [TOL_3175] or TOL_RS15315 [TOL_3176] or TOL_RS12980 [TOL_2689] or oadA [TOL_2690] or TOL_2691 | -
MNXR4381_i: phosphate:oxaloacetate carboxy-lyase (adding phosphate;phosphoenolpyruvate-forming) | H(+) + oxaloacetate + phosphate <-> CO(2) + H2O + phosphoenolpyruvate | intracellular | 4.1.1.31 | ppc [TOL_0931] or TOL_RS17550 [TOL_3635] | -
MNXR4414_i: ATP:pyruvate,water phosphotransferase | H2O + pyruvate + ATP <-> 2 H(+) + AMP + phosphoenolpyruvate + phosphate | intracellular | 2.7.9.2 | ppsA [TOL_1629] | -
MNXR2899_i: (S)-3-Hydroxybutanoyl-CoA:NAD+ oxidoreductase | H(+) + NADH(2-) + acetoacetyl-CoA(4-) <-> (S)-3-hydroxybutanoyl-CoA(4-) + NAD(+) | intracellular | 1.1.1.157, 1.1.1.211, 1.1.1.35 | TOL_RS19390 [TOL_0717] or fadB [TOL_1157] | -
MNXR1863_i: (S)-3-Hydroxybutanoyl-CoA hydro-lyase | H2O + crotonoyl-CoA(4-) <-> (S)-3-hydroxybutanoyl-CoA(4-) | intracellular | 4.2.1.-, 4.2.1.116, 4.2.1.17, 4.2.1.55 | TOL_RS19390 [TOL_0717] or fadB [TOL_1157] | -
MNXR4458_i: 3-Hydroxypropionyl-CoA hydro-lyase | H2O + acryloyl-CoA(4-) <-> 3-hydroxypropanoyl-CoA(4-) | intracellular | 4.2.1.116, 4.2.1.17 | TOL_RS19390 [TOL_0717] or fadB [TOL_1157] | -